One subsystem of Pseudomonas_aeruginosa_W25637_SEED_model (liaochen1988/Source_code_for_Pseudomonas_Metabolomics_Paper), a genome-scale metabolic model of Pseudomonas aeruginosa: 7 reactions and 16 genes.
The model file names no subsystems; reactions are grouped by the subsystem or pathway that their identifiers have in BiGG, VMH, KEGG or MetaCyc, so a group may be only a fragment of its pathway.

- ATP + Glycine + gamma-Glutamylcysteine => ADP + Phosphate + GSH + H+ in the cytosol_0. gamma-L-Glutamyl-L-cysteine:glycine ligase (ADP-forming) (EC 6.3.2.3), encoded by fig|287.6634.peg.443.
- H2O2 + 2 GSH => 2 H2O + Oxidized glutathione in the cytosol_0. Glutathione:hydrogen-peroxide oxidoreductase (EC 1.11.1.9), encoded by (fig|287.6634.peg.3417 or fig|287.6634.peg.3896 or fig|287.6634.peg.2410) or (fig|287.6634.peg.3417 or fig|287.6634.peg.3896 or fig|287.6634.peg.2410).
- NADP + 2 GSH <=> NADPH + H+ + Oxidized glutathione in the cytosol_0. glutathione:NADP+ oxidoreductase (EC 1.6.4.2, 1.8.1.7), encoded by fig|287.6634.peg.4660.
- 2 GSH + H2S2O3 <=> H+ + Sulfite + Oxidized glutathione + H2S in the cytosol_0. Thiosulfate:thiol sulfurtransferase (EC 2.8.1.3), encoded by fig|287.6634.peg.4702 or fig|287.6634.peg.2270.
- H2O + GSH <=> L-Glutamate + Cys-Gly in the cytosol_0. glutathione gamma glutamylaminopeptidase (EC 2.3.2.2, 3.4.19.13), encoded by fig|287.6634.peg.395 or fig|287.6634.peg.4082 or fig|287.6634.peg.188.
- ATP + L-Glutamate + L-Cysteine => ADP + Phosphate + H+ + gamma-Glutamylcysteine in the cytosol_0. L-Glutamate:L-cysteine gamma-ligase (ADP-forming) (EC 6.3.2.2), encoded by fig|287.6634.peg.6596.
- H2O + Cys-Gly <=> Glycine + L-Cysteine in the cytosol_0. L cysteinylglycine dipeptidase (EC 3.4.11.1, 3.4.11.2, 3.4.11.23), encoded by (fig|287.6634.peg.1455 or fig|287.6634.peg.1781 or fig|287.6634.peg.2502) or fig|287.6634.peg.1271 or fig|287.6634.peg.2092.

Subsystem: Glutathione metabolism